One subsystem of SRR9206106.asm1 (Gibbons-Lab/2021_microbiome_course_data), a genome-scale metabolic model of an organism or community that the file does not name: 10 reactions and 6 genes.
The model file names no subsystems; reactions are grouped by the subsystem or pathway that their identifiers have in BiGG, VMH, KEGG or MetaCyc, so a group may be only a fragment of its pathway.

1. L-arginine transport via ABC system, EC 3.6.3.21
   L-Arginine [extracellular space] + ATP [cytosol] + H2O [cytosol] => ADP [cytosol] + L-Arginine [cytosol] + H+ [cytosol] + Phosphate [cytosol]
   Genes: k141_27_76 or k141_28_182 or k141_96_31 or k141_97_152

2. L-asparagine transport via ABC system
   L-Asparagine [extracellular space] + ATP [cytosol] + H2O [cytosol] => ADP [cytosol] + L-Asparagine [cytosol] + H+ [cytosol] + Phosphate [cytosol]
   Genes: k141_27_76 or k141_96_31 or k141_97_152

3. Glycine transport via ABC system
   ATP [cytosol] + Glycine [extracellular space] + H2O [cytosol] => ADP [cytosol] + Glycine [cytosol] + H+ [cytosol] + Phosphate [cytosol]
   Genes: k141_27_76 or k141_96_31 or k141_97_152

4. L-lysine transport via ABC system, EC 3.6.3.21
   ATP [cytosol] + H2O [cytosol] + L-Lysine [extracellular space] => ADP [cytosol] + H+ [cytosol] + L-Lysine [cytosol] + Phosphate [cytosol]
   Genes: k141_27_76 or k141_96_31 or k141_97_152

5. NAabc
   ATP [cytosol] + H2O [cytosol] + Sodium [extracellular space] => ADP [cytosol] + H+ [cytosol] + Sodium [cytosol] + Phosphate [cytosol]
   Genes: k141_10_84

6. PHEabc
   ATP [cytosol] + H2O [cytosol] + L-Phenylalanine [extracellular space] => ADP [cytosol] + H+ [cytosol] + L-Phenylalanine [cytosol] + Phosphate [cytosol]
   Genes: k141_27_76 or k141_96_31 or k141_97_152

7. L-serine transport via ABC system
   ATP [cytosol] + H2O [cytosol] + L-Serine [extracellular space] => ADP [cytosol] + H+ [cytosol] + Phosphate [cytosol] + L-Serine [cytosol]
   Genes: k141_27_76 or k141_96_31 or k141_97_152

8. L-threonine transport via ABC system
   ATP [cytosol] + H2O [cytosol] + L-Threonine [extracellular space] => ADP [cytosol] + H+ [cytosol] + Phosphate [cytosol] + L-Threonine [cytosol]
   Genes: k141_27_76 or k141_96_29 or k141_96_31 or k141_97_152

9. TRPabc
   ATP [cytosol] + H2O [cytosol] + L-Tryptophan [extracellular space] => ADP [cytosol] + H+ [cytosol] + Phosphate [cytosol] + L-Tryptophan [cytosol]
   Genes: k141_27_76 or k141_96_31 or k141_97_152

10. TYRabc
   ATP [cytosol] + H2O [cytosol] + L-Tyrosine [extracellular space] => ADP [cytosol] + H+ [cytosol] + Phosphate [cytosol] + L-Tyrosine [cytosol]
   Genes: k141_27_76 or k141_96_31 or k141_97_152

Genes: k141_27_76, k141_28_182, k141_96_31, k141_97_152, k141_10_84, k141_96_29

Subsystem: ATP-driven transport